Reactions with no subsystem in Lachnospiraceae bacterium 1_4_56FAA (part 2 of 2)
Subsystem of 658655.0 (lanl/friendlyNets), a genome-scale metabolic model of Lachnospiraceae bacterium 1_4_56FAA. It holds 229 reactions and 198 genes.

reaction | equation | compartment | EC | gene rule | PMID
rxn08297_c0: diacylglycerol kinase (n-C16:0) | 1,2-Diacyl-sn-glycerol dihexadecanoyl + ATP => 1,2-dihexadecanoyl-sn-glycerol 3-phosphate + ADP | cytosol | 2.7.1.107 | EGN37454.1 | -
rxn08309_c0: CDP-diacylglycerol synthetase (n-C16:0) | CTP + 1,2-dihexadecanoyl-sn-glycerol 3-phosphate => PPi + H+ + CDP-1,2-dihexadecanoylglycerol | cytosol | 2.7.7.41 | EGN35537.1 | -
rxn05410_c0: 4-methyl-3-oxo-pentanoyl-ACP:NADP+ oxidoreductase | 4-methyl-3-oxo-pentanoyl-ACP + NADPH + H+ <=> 4-methyl-3-hydroxy-pentanoyl-ACP + NADP | cytosol | 1.1.1.0 | EGN31711.1 | -
rxn05422_c0: 10-methyl-3-oxo-undecanoyl-ACP:NADP+ oxidoreductase | 10-methyl-3-oxo-undecanoyl-ACP + NADPH + H+ <=> 10-methyl-3-hydroxy-undecanoyl-ACP + NADP | cytosol | 1.1.1.0 | EGN31711.1 | -
rxn05385_c0: 5-methyl-3-oxo-hexanoyl-ACP:NADP+ oxidoreductase | 5-methyl-3-oxo-hexanoyl-ACP + NADPH + H+ <=> 5-methyl-3-hydroxy-hexanoyl-ACP + NADP | cytosol | 1.1.1.0 | EGN31711.1 | -
rxn03406_c0: Undecaprenyl-diphospho-N-acetylmuramoyl-(N-acetylglucosamine)- | Undecaprenyl-diphospho-N-acetylmuramoyl-(N-acetylglucosamine)-L-alanyl-D-glutamyl-L-lysyl-D-alanyl-D-alanine + ATP + NH3 => Undecaprenyl-diphospho-N-acetylmuramoyl-(N-acetylglucosamine)-L-alanyl-D-glutaminyl-L-lysyl-D-alanyl-D-alanine + ADP + Phosphate + H+ | cytosol | 6.3.1.2 | EGN35579.1 or EGN35580.1 | -
rxn09562_c0: guanylate kinase (GMP:dATP) | H+ + dATP + GMP <=> GDP + dADP | cytosol | - | EGN36180.1 or EGN31825.1 | -
rxn13784_c0: RNA transcription | => RNA transcription | cytosol | - | (EGN31009.1 or EGN31010.1) and EGN34787.1 and EGN36208.1 and EGN32065.1 and EGN31279.1 and EGN38072.1 and (EGN31009.1 or EGN31010.1) and EGN36139.1 | -
rxn08893_c0: murein D,D-carboxypeptidase (murein5p4p) (periplasm) | two linked disacharide pentapeptide and tetrapeptide murein units (uncrosslinked, middle of chain) + H2O <=> D-Alanine + two linked disacharide tetrapeptide murein units (uncrosslinked, middle of chain) | cytosol | 3.4.16.4 | EGN30460.1 or EGN31986.1 or EGN33608.1 or EGN33603.1 or EGN38299.1 | -
rxn08890_c0: murein D,D-carboxypeptidase (murein5px4p) (periplasm) | two disacharide linked murein units, pentapeptide crosslinked tetrapeptide (A2pm->D-ala) (middle of chain) + H2O <=> D-Alanine + two disacharide linked murein units, tetrapeptide corsslinked tetrapeptide (A2pm->D-ala) (middle of chain) | cytosol | 3.4.16.4 | EGN30460.1 or EGN31986.1 or EGN33608.1 or EGN33603.1 or EGN38299.1 | -
rxn10191_c0: D-alanine-poly(phosphoribitol) ligase | 45 ATP + 45 D-Alanine + Prenol-45n teichoic acid => 45 PPi + 45 AMP + 90 H+ + Prenol-45n teichoic acid-alanine substituted | cytosol | 6.1.1.13 | - | -
rxn10318_c0: stearoyl-lipoteichoic acid synthesis (n=24), unlinked, D-alanine substituted | 24 ATP + 24 D-Alanine + Stearoyllipoteichoic acid (n=24), linked, unsubstituted => 24 PPi + 24 AMP + 48 H+ + Stearoyllipoteichoic acid (n=24), linked, D-alanine substituted | cytosol | - | - | -
rxn08895_c0: murein D,D-endopeptidase (murein4px4p) (periplasm) | two disacharide linked murein units, tetrapeptide corsslinked tetrapeptide (A2pm->D-ala) (middle of chain) + H2O <=> two linked disacharide tetrapeptide murein units (uncrosslinked, middle of chain) | cytosol | - | EGN30460.1 or EGN31986.1 or EGN33608.1 or EGN33603.1 or EGN38299.1 | -
rxn07980_c0: 3-hydroxyacyl-[acyl-carrier-protein] dehydratase (n-C18:1) | (R)-3-hydroxy-cis-vacc-11-enoyl-[acyl-carrier protein] <=> trans-3-cis-11-vacceoyl-[acyl-carrier protein] + H2O | cytosol | 4.2.1.61 | EGN32012.1 | -
rxn09988_c0: alpha-N-arabinofuranosidase | Arabinan + 2 H2O => 3 L-Arabinose | cytosol | 3.2.1.55 | EGN36733.1 | -
rxn05389_c0: 7-methyl-3-oxo-octanoyl-ACP:NADP+ oxidoreductase | 7-methyl-3-oxo-octanoyl-ACP + NADPH + H+ <=> NADP + 7-methyl-3-hydroxy-octanoyl-ACP | cytosol | 1.1.1.0 | EGN31711.1 | -
rxn05390_c0: 7-methyl-3-hydroxy-octanoyl-ACP hydro-lyase | 7-methyl-3-hydroxy-octanoyl-ACP <=> 7-methyl-trans-oct-2-enoyl-ACP + H2O | cytosol | 4.2.1.0 | EGN32012.1 | -
rxn05735_c0: aldehyde dehydrogenase (aminoacetaldehyde, NAD) | Aminoacetaldehyde + H2O + NAD => NADH + Glycine + 2 H+ | cytosol | - | EGN36763.1 | -
rxn01133_c0: Acetyl-CoA:maltose O-acetyltransferase | Acetyl-CoA + Maltose => Acetyl-maltose + CoA | cytosol | 2.3.1.79 | EGN36279.1 | -
rxn12643_c0: aminopeptidase | Ala-Leu + H2O => L-Alanine + L-Leucine | cytosol | 3.4.13.18 | EGN35199.1 | -
rxn05251_c0: FACOAL170(anteiso) | fa12 + ATP + CoA => fa12coa + PPi + AMP | cytosol | 6.2.1.3 | EGN37396.1 | -
rxn13782_c0: Protein biosynthesis | => Protein biosynthesis | cytosol | - | EGN38359.1 or EGN31017.1 or (EGN35513.1 and EGN38221.1 and EGN38355.1 and EGN31292.1 and EGN32128.1 and EGN31012.1 and EGN38097.1 and EGN32025.1 and EGN38082.1 and EGN38084.1 and EGN35607.1 and EGN38536.1 and EGN38087.1 and EGN32076.1 and EGN32109.1 and EGN38075.1 and EGN30927.1 and EGN35512.1 and EGN38093.1 and EGN36211.1 and EGN32077.1 and EGN38096.1 and EGN38101.1 and EGN30928.1 and EGN38100.1 and EGN35019.1 and EGN30938.1 and EGN35612.1 and EGN38090.1 and EGN31285.1 and EGN36766.1 and EGN38098.1 and EGN38088.1 and EGN30459.1 and EGN38081.1 and EGN37293.1 and EGN38099.1 and EGN31843.1 and EGN38535.1 and EGN38094.1 and EGN36692.1 and EGN38091.1 and EGN37297.1 and EGN31016.1 and EGN38085.1 and EGN38371.1 and EGN38086.1 and EGN31294.1 and EGN38076.1 and EGN30989.1 and EGN37268.1 and EGN38490.1 and EGN38083.1 and EGN38071.1 and EGN38073.1 and EGN36266.1 and EGN31696.1 and EGN33641.1 and EGN30990.1 and EGN37269.1 and EGN38074.1 and EGN38095.1 and EGN34775.1 and EGN38092.1 and EGN32027.1 and EGN38089.1) or EGN31011.1 | -
rxn05430_c0: 14-methyl-3-oxo-pentadecanoyl-ACP:NADP+ oxidoreductase | 14-methyl-3-oxo-pentadecanoyl-ACP + NADPH + H+ <=> 14-methyl-3-hydroxy-pentadecanoyl-ACP + NADP | cytosol | 1.1.1.0 | EGN31711.1 | -
rxn09176_c0: polyphosphate kinase | ATP + Phosphate <=> ADP + PPi | cytosol | 2.7.4.1 | EGN36284.1 | -
rxn03269_c0: dTDP-6-deoxy-L-mannose:NADP+ 4-oxidoreductase | GDP-L-rhamnose + NADP <=> GDP-4-oxo-L-rhamnose + NADPH + H+ | cytosol | 1.1.1.133 | EGN37366.1 or EGN36289.1 | -
rxn05364_c0: 6-methyl-3-oxo-octanoyl-ACP:NADP+ oxidoreductase | 6-methyl-3-oxo-octanoyl-ACP + NADPH + H+ <=> NADP + 6-methyl-3-hydroxy-octanoyl-ACP | cytosol | 1.1.1.0 | EGN31711.1 | -
rxn05365_c0: 6-methyl-3-hydroxy-octanoyl-ACP hydro-lyase | 6-methyl-3-hydroxy-octanoyl-ACP <=> 6-methyl-trans-oct-2-enoyl-ACP + H2O | cytosol | 4.2.1.0 | EGN32012.1 | -
rxn05734_c0: aldehyde dehydrogenase (glyoxylate, NAD) | Glyoxalate + H2O + NAD <=> Oxalate + NADH + 2 H+ | cytosol | - | EGN36763.1 | -
rxn08073_c0: N-Acetyl-D-glucosamine(anhydrous)N-Acetylmuramyl-tripeptide amidase | N-Acetyl-D-glucosamine(anhydrous)N-Acetylmuramyl-tripeptide + H2O <=> L-alanine-D-glutamate-meso-2,6-diaminoheptanedioate + N-Acetyl-D-glucosamine(anhydrous)N-Acetylmuramic acid | cytosol | - | EGN31752.1 or EGN30437.1 or EGN33592.1 or EGN31748.1 or EGN30982.1 | -
rxn08123_c0: anhydrous-N-Acetylmuramyl-tripeptide amidase | 1,6-anhydrous-N-Acetylmuramyl-tripeptide + H2O <=> 1,6-anhydrous-N-Acetylmuramate + L-alanine-D-glutamate-meso-2,6-diaminoheptanedioate | cytosol | - | EGN31752.1 or EGN30437.1 or EGN33592.1 or EGN31748.1 or EGN30982.1 | -
rxn08124_c0: anhydrous-N-Acetylmuramyl-tetrapeptide amidase | 1,6-anhydrous-N-Acetylmuramyl-tetrapeptide + H2O <=> L-alanine-D-glutamate-meso-2,6-diaminoheptanedioate-D-alanine + 1,6-anhydrous-N-Acetylmuramate | cytosol | - | EGN31752.1 or EGN30437.1 or EGN33592.1 or EGN31748.1 or EGN30982.1 | -
rxn08076_c0: N-Acetyl-D-glucosamine(anhydrous)N-Acetylmuramyl-tetrapeptide amidase | N-Acetyl-D-glucosamine(anhydrous)N-Acetylmuramyl-tetrapeptide + H2O <=> L-alanine-D-glutamate-meso-2,6-diaminoheptanedioate-D-alanine + N-Acetyl-D-glucosamine(anhydrous)N-Acetylmuramic acid | cytosol | - | EGN31752.1 or EGN30437.1 or EGN33592.1 or EGN31748.1 or EGN30982.1 | -
rxn05376_c0: 12-methyl-3-oxo-tetra-decanoyl-ACP:NADP+ oxidoreductase | 12-methyl-3-oxo-tetra-decanoyl-ACP + NADPH + H+ <=> NADP + 12-methyl-3-hydroxy-tetra-decanoyl-ACP | cytosol | 1.1.1.0 | EGN31711.1 | -
rxn05377_c0: 12-methyl-3-hydroxy-tetra-decanoyl-ACP hydro-lyase | 12-methyl-3-hydroxy-tetra-decanoyl-ACP <=> 12-methyl-trans-tetra-dec-2-enoyl-ACP + H2O | cytosol | 4.2.1.0 | EGN32012.1 | -
rxn10258_c0: isohexadecanoyl-Diacylglycerol kinase | 1,2-Diisohexadecanoyl-sn-glycerol + ATP => ADP + 1,2-diisohexadecanoyl-sn-glycerol 3-phosphate | cytosol | 2.7.1.107 | EGN37454.1 | -
rxn10225_c0: isohexadecanoyl-phosphatidate cytidylyltransferase | CTP + 1,2-diisohexadecanoyl-sn-glycerol 3-phosphate => CDP-1,2-diisohexadecanoylglycerol + PPi + H+ | cytosol | 2.7.7.41 | EGN35537.1 | -
rxn08847_c0: Lysophospholipase L2 (2-acylglycerophosphoglycerol, n-C14:1) | 2-Acyl-sn-glycero-3-phosphoglycerol tetradec-7-enoyl + H2O => H+ + Glycerophosphoglycerol + tetradecenoate | cytosol | 3.1.1.5 | EGN30396.1 | -
rxn08299_c0: diacylglycerol kinase (n-C18:0) | 1,2-Diacyl-sn-glycerol dioctadecanoyl + ATP => ADP + 1,2-dioctadecanoyl-sn-glycerol 3-phosphate | cytosol | 2.7.1.107 | EGN37454.1 | -
rxn08311_c0: CDP-diacylglycerol synthetase (n-C18:0) | 1,2-dioctadecanoyl-sn-glycerol 3-phosphate + CTP => CDP-1,2-dioctadecanoylglycerol + PPi + H+ | cytosol | 2.7.7.41 | EGN35537.1 | -
rxn09210_c0: Phosphatidylserine syntase (n-C18:0) | L-Serine + CDP-1,2-dioctadecanoylglycerol => CMP + 2 H+ + phosphatidylserine dioctadecanoyl | cytosol | 2.7.8.8 | - | -
rxn09202_c0: Phosphatidylserine decarboxylase (n-C18:0) | phosphatidylserine dioctadecanoyl + 2 H+ => CO2 + phosphatidylethanolamine dioctadecanoyl | cytosol | 4.1.1.65 | - | -
rxn05380_c0: 14-methyl-3-oxo-hexa-decanoyl-ACP:NADP+ oxidoreductase | 14-methyl-3-oxo-hexa-decanoyl-ACP + NADPH + H+ <=> 14-methyl-3-hydroxy-hexa-decanoyl-ACP + NADP | cytosol | 1.1.1.0 | EGN31711.1 | -
rxn08380_c0: 1-Deoxy-D-xylulose kinase | 1-Deoxy-D-xylulose + ATP => ADP + H+ + 1-deoxy-D-xylulose5-phosphate | cytosol | 2.7.1.- | EGN30370.1 or EGN36602.1 or EGN30447.1 | -
rxn01103_c0: 3-Phospho-D-glyceroyl phosphate phosphohydrolase | H2O + 1,3-Bisphospho-D-glycerate => Phosphate + H+ + 3-Phosphoglycerate | cytosol | 3.6.1.7 | EGN38143.1 | -
rxn05397_c0: 11-methyl-3-oxo-dodecanoyl-ACP:NADP+ oxidoreductase | 11-methyl-3-oxo-dodecanoyl-ACP + NADPH + H+ <=> 11-methyl-3-hydroxy-dodecanoyl-ACP + NADP | cytosol | 1.1.1.0 | EGN31711.1 | -
rxn05405_c0: 15-methyl-3-oxo-hexa-decanoyl-ACP:NADP+ oxidoreductase | 15-methyl-3-oxo-hexa-decanoyl-ACP + NADPH + H+ <=> 15-methyl-3-hydroxy-hexa-decanoyl-ACP + NADP | cytosol | 1.1.1.0 | EGN31711.1 | -
rxn00547_c0: ATP:D-fructose 6-phosphotransferase | D-Fructose + ATP => ADP + H+ + D-fructose-6-phosphate | cytosol | 2.7.1.1, 2.7.1.4 | EGN38016.1 | -
rxn00558_c0: D-glucose-6-phosphate aldose-ketose-isomerase | D-glucose-6-phosphate <=> D-fructose-6-phosphate | cytosol | 5.3.1.9 | EGN37226.1 | -
rxn08089_c0: 1-octadec-7-enoyl-sn-glycerol 3-phosphate O-acyltransferase (n-C18:1) | Octadecenoyl-ACP + H+ + 1-octadec-11-enoyl-sn-glycerol 3-phosphate => ACP + 1,2-dioctadec-11-enoyl-sn-glycerol 3-phosphate | cytosol | 2.3.1.51 | EGN34797.1 or EGN31261.1 | -
rxn10253_c0: isoheptadecanoyl-Diacylglycerol kinase | 1,2-Diisoheptadecanoyl-sn-glycerol + ATP <=> 1,2-diisoheptadecanoyl-sn-glycerol 3-phosphate + ADP | cytosol | 2.7.1.107 | EGN37454.1 | -
rxn10220_c0: isoheptadecanoyl-phosphatidate cytidylyltransferase | CTP + 1,2-diisoheptadecanoyl-sn-glycerol 3-phosphate => PPi + H+ + CDP-1,2-diisoheptadecanoylglycerol | cytosol | 2.7.7.41 | EGN35537.1 | -
rxn07979_c0: 3-hydroxyacyl-[acyl-carrier-protein] dehydratase (n-C18:0) | R-3-Hydroxyoctadecanoyl-acyl-carrierprotein- <=> trans-octadec-2-enoyl-[acyl-carrier protein] + H2O | cytosol | 4.2.1.61 | EGN32012.1 | -
rxn05460_c0: 3-Oxooctodecanoyl-ACP:malonyl-[acyl-carrier-protein] C-acyltransferase (decarboxylating) | hexadecanoyl-acp + Malonyl-acyl-carrierprotein- => CO2 + ACP + 3-Oxooctodecanoyl-ACP | cytosol | 2.3.1.0 | EGN32014.1 | -
rxn05461_c0: 3-Hydroxyoctodecanoyl-ACP:NADP+ oxidoreductase | 3-Oxooctodecanoyl-ACP + NADPH + H+ <=> 3-Hydroxyoctodecanoyl-ACP + NADP | cytosol | 1.1.1.0 | EGN31711.1 or EGN32015.1 | -
rxn05462_c0: trans-Octodec-2-enoyl-ACP hydro-lyase | 3-Hydroxyoctodecanoyl-ACP <=> trans-Octodec-2-enoyl-ACP + H2O | cytosol | 4.2.1.0 | EGN32012.1 | -
rxn10257_c0: anteisopentadecanoyl-Diacylglycerol kinase | 1,2-Dianteisopentadecanoyl-sn-glycerol + ATP <=> ADP + 1,2-dianteisopentadecanoyl-sn-glycerol 3-phosphate | cytosol | 2.7.1.107 | EGN37454.1 | -
rxn10224_c0: anteisopentadecanoyl-phosphatidate cytidylyltransferase | 1,2-dianteisopentadecanoyl-sn-glycerol 3-phosphate + CTP => PPi + H+ + CDP-1,2-dianteisopentadecanoylglycerol | cytosol | 2.7.7.41 | EGN35537.1 | -
rxn05393_c0: 9-methyl-3-oxo-decanoyl-ACP:NADP+ oxidoreductase | 9-methyl-3-oxo-decanoyl-ACP + NADPH + H+ <=> 9-methyl-3-hydroxy-decanoyl-ACP + NADP | cytosol | 1.1.1.0 | EGN31711.1 | -
rxn05394_c0: 9-methyl-3-hydroxy-decanoyl-ACP hydro-lyase | 9-methyl-3-hydroxy-decanoyl-ACP <=> 9-methyl-trans-dec-2-enoyl-ACP + H2O | cytosol | 4.2.1.0 | EGN32012.1 | -
rxn08840_c0: Lysophospholipase L2 (2-acylglycerophosphoethanolamine, n-C14:1) | 2-Acyl-sn-glycero-3-phosphoethanolamine tetradec-7-enoyl + H2O => H+ + Glycerophosphoethanolamine + tetradecenoate | cytosol | 3.1.1.5 | EGN30396.1 | -
rxn05247_c0: FACOAL140(ISO) | fa1 + ATP + CoA => fa1coa + PPi + AMP | cytosol | 6.2.1.3 | EGN37396.1 | -
rxn03892_c0: PPTT | Isopentenyldiphosphate + pendp => PPi + H+ + all-trans-Hexaprenyl diphosphate | cytosol | 2.5.1.-, 2.5.1.33 | EGN33628.1 | -
rxn03891_c0: trans-hexaprenyltranstransferase | Isopentenyldiphosphate + all-trans-Hexaprenyl diphosphate => all-trans-Heptaprenyl diphosphate + PPi + H+ | cytosol | 2.5.1.-, 2.5.1.30 | EGN33628.1 | -
rxn12008_c0: rxn12008 | Isopentenyldiphosphate + all-trans-Heptaprenyl diphosphate => Farnesylfarnesylgeraniol + PPi + H+ | cytosol | 2.5.1.- | - | -
rxn00743_c0: Glycerone phosphate phosphohydrolase (alkaline optimum) | H2O + Glycerone-phosphate => Phosphate + Glycerone | cytosol | 3.1.3.1, 3.1.3.2 | EGN36370.1 | -
rxn05252_c0: FACOAL170(ISO) | fa11 + ATP + CoA => fa11coa + PPi + AMP | cytosol | 6.2.1.3 | EGN37396.1 | -
rxn08808_c0: Lysophospholipase L1 (2-acylglycerophosphoethanolamine, n-C18:0) (periplasm) | H2O + H+ + L-2-Lysophosphatidylethanolamine => Glycerophosphoethanolamine + ocdca | cytosol | 3.1.1.5 | EGN30396.1 | -
rxn05249_c0: FACOAL150(ISO) | fa3 + ATP + CoA => fa3coa + PPi + AMP | cytosol | 6.2.1.3 | EGN37396.1 | -
rxn08819_c0: Lysophospholipase L2 (2-acylglycerophosphotidate, n-C14:1) | 2-tetradec-7-enoyl-sn-glycerol 3-phosphate + H2O => 2 H+ + Glycerol-3-phosphate + tetradecenoate | cytosol | 3.1.1.5 | EGN30396.1 | -
rxn08898_c0: murein D,D-endopeptidase (murein4px4px4p) (periplasm) | three disacharide linked murein units (tetrapeptide crosslinked tetrapeptide (A2pm->D-ala) & tetrapeptide corsslinked tetrapeptide (A2pm->D-ala)) (middle of chain) + H2O <=> three disacharide linked murein units (tetrapeptide crosslinked tetrapeptide (A2pm->D-ala), one uncrosslinked tetrapaptide) (middle of chain) | cytosol | - | EGN30460.1 or EGN31986.1 or EGN33608.1 or EGN33603.1 or EGN38299.1 | -
rxn08294_c0: diacylglycerol kinase (n-C12:0) | 1,2-Diacyl-sn-glycerol didodecanoyl + ATP => ADP + 1,2-didodecanoyl-sn-glycerol 3-phosphate | cytosol | 2.7.1.107 | EGN37454.1 | -
rxn08306_c0: CDP-diacylglycerol synthetase (n-C12:0) | 1,2-didodecanoyl-sn-glycerol 3-phosphate + CTP => CDP-1,2-didodecanoylglycerol + PPi + H+ | cytosol | 2.7.7.41 | EGN35537.1 | -
rxn05414_c0: 6-methyl-3-oxo-heptanoyl-ACP:NADP+ oxidoreductase | 6-methyl-3-oxo-heptanoyl-ACP + NADPH + H+ <=> 6-methyl-3-hydroxy-heptanoyl-ACP + NADP | cytosol | 1.1.1.0 | EGN31711.1 | -
rxn03409_c0: Undecaprenyl-diphospho-N-acetylmuramoyl-(N-acetylglucosamine)- | ATP + NH3 + Undecaprenyl-diphospho-N-acetylmuramoyl--N-acetylglucosamine-L-ala-D-glu-meso-2-6-diaminopimeloyl-D-ala-D-ala => Undecaprenyl-diphospho-N-acetylmuramoyl-(N-acetylglucosamine)-L-alanyl-D-glutaminyl-meso-2,6-diaminopimeloyl-D-alanyl-D-alanine + ADP + Phosphate + H+ | cytosol | 6.3.1.2 | EGN35579.1 or EGN35580.1 | -
rxn08942_c0: Maltodextrin phosphorylase (maltohexaose) | Phosphate + Maltohexaose <=> Glucose-1-phosphate + Maltopentaose | cytosol | - | EGN30458.1 or EGN36350.1 | -
rxn08941_c0: Maltodextrin phosphorylase (maltopentaose) | Maltopentaose + Phosphate <=> Glucose-1-phosphate + Maltotetraose | cytosol | - | EGN30458.1 or EGN36350.1 | -
rxn05740_c0: 1,4-alpha-glucan-branching enzyme | Phosphate + Glycogen <=> Glucose-1-phosphate + glycogen(n-1) | cytosol | - | EGN30458.1 or EGN36350.1 | -
rxn08615_c0: glycogen synthase (ADPGlc) | glycogen(n-1) + ADPglucose <=> Glycogen + ADP | cytosol | 2.4.1.21 | EGN38530.1 | -
rxn07977_c0: 3-hydroxyacyl-[acyl-carrier-protein] dehydratase (n-C14:1) | (R)-3-hydroxy-cis-myristol-7-eoyl-[acyl-carrier protein] <=> trans-3-cis-7-myristoleoyl-[acyl-carrier protein] + H2O | cytosol | 4.2.1.61 | EGN32012.1 | -
rxn05368_c0: 8-methyl-3-oxo-decanoyl-ACP:NADP+ oxidoreductase | 8-methyl-3-oxo-decanoyl-ACP + NADPH + H+ <=> 8-methyl-3-hydroxy-decanoyl-ACP + NADP | cytosol | 1.1.1.0 | EGN31711.1 | -
rxn05360_c0: 4-methyl-3-oxo-hexanoyl-ACP:NADP+ oxidoreductase | 4-methyl-3-oxo-hexanoyl-ACP + NADPH + H+ <=> 4-methyl-3-hydroxy-hexanoyl-ACP + NADP | cytosol | 1.1.1.0 | EGN31711.1 | -
rxn08131_c0: 4-amino-2-methyl-5-phosphomethylpyrimidine synthetase | H2O + NAD + AIR <=> NADH + 2 Formate + 4 H+ + 4-Amino-5-phosphomethyl-2-methylpyrimidine | cytosol | - | EGN38271.1 | -
rxn04046_c0: Cobalt-precorrin-2 C(20)-methyltransferase | S-Adenosyl-L-methionine + 2 H+ + Cobalt-precorrin 2 <=> S-Adenosyl-homocysteine + Cobalt-precorrin 3 | cytosol | 2.1.1.151 | EGN37250.1 or EGN37249.1 | -
rxn10255_c0: isotetradecanoyl-Diacylglycerol kinase | 1,2-Diisotetradecanoyl-sn-glycerol + ATP <=> ADP + 1,2-diisotetradecanoyl-sn-glycerol 3-phosphate | cytosol | 2.7.1.107 | EGN37454.1 | -
rxn10222_c0: isotetradecanoyl-phosphatidate cytidylyltransferase | 1,2-diisotetradecanoyl-sn-glycerol 3-phosphate + CTP => CDP-1,2-diisotetradecanoylglycerol + PPi + H+ | cytosol | 2.7.7.41 | EGN35537.1 | -
rxn05372_c0: 10-methyl-3-oxo-dodecanoyl-ACP:NADP+ oxidoreductase | 10-methyl-3-oxo-dodecanoyl-ACP + NADPH + H+ <=> 10-methyl-3-hydroxy-dodecanoyl-ACP + NADP | cytosol | 1.1.1.0 | EGN31711.1 | -
rxn05426_c0: 12-methyl-3-oxo-tridecanoyl-ACP:NADP+ oxidoreductase | 12-methyl-3-oxo-tridecanoyl-ACP + NADPH + H+ <=> 12-methyl-3-hydroxy-tridecanoyl-ACP + NADP | cytosol | 1.1.1.0 | EGN31711.1 | -
rxn00104_c0: polyphosphate kinase | ATP + PPi + H+ <=> ADP + Triphosphate | cytosol | 2.7.4.1 | EGN36284.1 | -
rxn10052_c0: adenylate kinase (Inorganic triphosphate) | AMP + Triphosphate <=> ADP + PPi | cytosol | - | EGN38079.1 | -
rxn42230_c0 | Reduced-Flavoproteins + 2 Cbi(II) + 2 ATP <=> Oxidized-Flavoproteins + 3 H+ + 2 Triphosphate + 2 Adenosyl cobinamide | cytosol | 2.5.1.17 | EGN38314.1 | -
rxn08295_c0: diacylglycerol kinase (n-C14:0) | 1,2-Diacyl-sn-glycerol ditetradecanoyl + ATP => ADP + 1,2-ditetradecanoyl-sn-glycerol 3-phosphate | cytosol | 2.7.1.107 | EGN37454.1 | -
rxn03194_c0: (S)-2-Aceto-2-hydroxybutanoate pyruvate-lyase (carboxylating) | 2-Oxobutyrate + 2-Hydroxyethyl-ThPP <=> TPP + 2-Aceto-2-hydroxybutanoate | cytosol | 2.2.1.6 | (EGN35504.1 or EGN36147.1) and (EGN32050.1 or EGN35505.1) | -
rxn08298_c0: diacylglycerol kinase (n-C16:1) | 1,2-Diacyl-sn-glycerol dihexadec-9-enoyl + ATP => ADP + 1,2-dihexadec-9-enoyl-sn-glycerol 3-phosphate | cytosol | 2.7.1.107 | EGN37454.1 | -
rxn08310_c0: CDP-diacylglycerol synthetase (n-C16:1) | 1,2-dihexadec-9-enoyl-sn-glycerol 3-phosphate + CTP => CDP-1,2-dihexadec-9-enoylglycerol + PPi + H+ | cytosol | 2.7.7.41 | EGN35537.1 | -
rxn04132_c0: rxn04132 | 5-Hydroxyisourate + H2O => CO2 + H+ + (R)-Allantoin | cytosol | - | - | -
rxn04133_c0: rxn04133 | H2O + 5-Hydroxyisourate => CO2 + H+ + Allantoin | cytosol | - | - | -
rxn23589_c0: RXN-13329 | NH3 + Glyoxalate => H2O + Iminoglycine | cytosol | - | - | -
rxn02898_c0: O-Succinylbenzoyl-CoA 1,4-dihydroxy-2-naphthoate-lyase | Succinylbenzoyl-CoA => CoA + 1-4-Dihydroxy-2-naphthoate | cytosol | 4.1.3.36 | - | -
rxn00796_c0: biotin synthase | 2 S + Dethiobiotin => H+ + BIOT + H2S | cytosol | - | - | -
rxn10197_c0: TECA4S | 30 UDP-N-acetyl-D-galactosamine + H2O + 30 UDP-glucose => 30 UDP + 30 H+ + 30 UMP + tcam | cytosol | - | - | -
rxn10282_c0: stearoyl-UDP-glucosyltransferase (monoglucosyl) | UDP-glucose + 1,2-Diacyl-sn-glycerol dioctadecanoyl => Monoglucosyl-1,2 distearoylglycerol + UDP | cytosol | - | - | -
rxn10273_c0: stearoyl-UDP-glucosyltransferase (diglucosyl) | UDP-glucose + Monoglucosyl-1,2 distearoylglycerol => UDP + Diglucosyl-1,2 distearoylglycerol | cytosol | - | - | -
rxn10291_c0: stearoyl-lipoteichoic acid synthesis (n=24), linked, unsubstituted | 24 CDPglycerol + Diglucosyl-1,2 distearoylglycerol => 24 CMP + 24 H+ + Stearoyllipoteichoic acid (n=24), linked, unsubstituted | cytosol | 2.7.8.12 | - | -
rxn10309_c0: stearoyl-lipoteichoic acid synthesis (n=24), linked, N-acetylglucosamine substituted | 24 UDP-N-acetylglucosamine + Stearoyllipoteichoic acid (n=24), linked, unsubstituted => 24 UDP + Stearoyllipoteichoic acid (n=24), linked, N-acetyl-D-glucosamine | cytosol | 2.7.8.- | - | -
rxn10300_c0: stearoyl-lipoteichoic acid synthesis (n=24), linked, glucose substituted | 24 UDP-glucose + Stearoyllipoteichoic acid (n=24), linked, unsubstituted => 24 UDP + Stearoyllipoteichoic acid (n=24), linked, glucose substituted | cytosol | 2.4.1.52 | - | -
rxn00137_c0: Adenosine 3',5'-bisphosphate 3'-phosphohydrolase | H2O + Adenosine 3-5-bisphosphate => Phosphate + AMP | cytosol | 3.1.3.7 | - | -
rxn10192_c0: CDP-glycerol:poly(glycerophosphate) glycerophosphotransferase | 45 CDPglycerol + N-Acetyl-beta-D-mannosaminyl-1,4-N-acetyl-D- glucosaminyldiphosphoundecaprenol => 45 CMP + 45 H+ + Prenol-45n teichoic acid | cytosol | 2.7.8.12 | - | -
rxn10193_c0: Poly(glycerol-phosphate) alpha-glucosyltransferase | 45 UDP-glucose + Prenol-45n teichoic acid => 45 UDP + Prenol-45n teichoic acid-glucose substituted | cytosol | 2.4.1.52 | - | -
rxn12943_c0: 3-oxoacyl-[acyl-carrier-protein] reductase | NADPH + H+ + 3-oxotetradecanoyl-acp => 3-hydroxytetradecanoyl-acp + NADP | cytosol | - | - | -
rxn12934_c0: 3-hydroxyacyl-[acyl-carrier-protein] dehydrase | 3-hydroxytetradecanoyl-acp => H2O + (2E)-Tetradecenoyl-[acp] | cytosol | - | - | -
rxn19346_c0: CYSTATHIONASE-RXN | H2O + (2R)-2-azaniumyl-4-{[(2R)-2-azaniumyl-2-carboxylatoethyl]sulfanyl}butanoate => L-Cysteine + L-Homoserine | cytosol | - | - | -
rxn06672_c0: biotin-carboxyl-carrier-protein:carbon-dioxide ligase (ADP-forming) | H2CO3 + Holo-[carboxylase] + ATP => Carboxybiotin-carboxyl-carrier protein + ADP + Phosphate + H+ | cytosol | 6.3.4.14 | EGN32013.1 and EGN38226.1 and EGN32011.1 | -
rxn06673_c0: Acetyl-CoA:carbon-dioxide ligase (ADP-forming) | Acetyl-CoA + Carboxybiotin-carboxyl-carrier protein => Malonyl-CoA + Holo-[carboxylase] | cytosol | 6.4.1.2 | (EGN33610.1 or EGN32010.1) and EGN33610.1 | -
rxn08971_c0: NADH dehydrogenase (menaquinone-8 & 0 protons) | Menaquinone 8 + NADH + H+ => Menaquinol 8 + NAD | cytosol | 1.6.5.3 | EGN34228.1 | -
rxn08527_c0: fumarate reductase | Fumarate + Menaquinol 8 <=> Succinate + Menaquinone 8 | cytosol | 1.3.99.1 | EGN31835.1 | -
rxn08528_c0: fumarate reductase | Fumarate + 2-Demethylmenaquinol 8 <=> Succinate + 2-Demethylmenaquinone 8 | cytosol | 1.3.99.1 | EGN31835.1 | -
rxn08976_c0: quinone reductase | 2-Demethylmenaquinone 8 + NADH + H+ => 2-Demethylmenaquinol 8 + NAD | cytosol | 1.6.5.2, 1.6.5.3 | EGN34228.1 | -
rxn10094_c0: S-adenosylmethione:2-demethylmenaquinone methyltransferase | S-Adenosyl-L-methionine + 2-Demethylmenaquinone 8 => S-Adenosyl-homocysteine + H+ + Menaquinone 8 | cytosol | - | - | -
rxn08793_c0: L-Lactate dehydrogenase (menaquinone) | L-Lactate + Menaquinone 8 => Pyruvate + Menaquinol 8 | cytosol | 1.1.2.3 | EGN32084.1 | -